AGORA2 Helicobacter pylori HP260AFii: Xenobiotics metabolism
Organism: Helicobacter pylori HP260AFii
22 reactions and 11 genes.
Reactions are grouped by the subsystem they have in other AGORA2 strains.

- Aldophosphamide + H+ + NADH <-> Alcophosphamide + NAD+ in the cytoplasm. alcophosphamide:NAD+ oxidoreductase, encoded by HMPREF1449_RS09240 or HMPREF1449_RS09660.
- H2O + NAD+ + o-Formylbenzoic acid <-> 2 H+ + NADH + Phthalate in the cytoplasm. 2-carboxybenzaldehyde dehydrogenase, encoded by HMPREF1449_RS05790 or WP_001952364.1.
- H+ + 2,3,5-Trichloro-cis,cis-muconate <-> Hydrochloric Acid + 2,5-Dichloro-carboxymethylenebut-2-en-4-olide in the cytoplasm. 2-chloro-2,5-dihydro-5-oxofuran-2-acetate lyase, encoded by WP_001952168.1.
- 3-Chloro-cis,cis-muconate + H+ <-> Hydrochloric Acid + 4-Carboxymethylenebut-2-en-4-olide in the cytoplasm. 3-Chloro-cis,cis-muconate cycloisomerisation, encoded by WP_001952168.1.
- Hydrochloric Acid + trans-2-Chlorodienelactone <-> 2,5-Dichloro-cis,cis-muconate + H+ in the cytoplasm. 2,5-Dichloro-cis,cis-muconate synthase, encoded by WP_001952168.1.
- cis-3-Chloro-2-propene-1-ol + NAD+ <-> cis-3-Chloroallyl aldehyde + H+ + NADH in the cytoplasm. cis-3-Chloro-2-propene-1-ol:NAD+ oxidoreductase, encoded by HMPREF1449_RS09660 or HMPREF1449_RS09240.
- 5-Deoxy-5-fluorocytidine + H2O + H+ <-> 5-Deoxy-5-fluorouridine + Ammonium in the cytoplasm. 5-deoxy-5-fluorocytidine aminohydrolase, encoded by HMPREF1449_RS04360.
- formaldehyde + Mycothiol + NAD+ <-> H+ + NADH + S-Formylmycothiol in the cytoplasm. formaldehyde:NAD+ oxidoreductase (mycothiol-formylating), encoded by WP_001952364.1 or HMPREF1449_RS05790.
- 2-Fluoro-cis,cis-muconate + H+ <-> 5-Fluoromuconolactone in the cytoplasm. 5-fluoromuconolactone lyase (decyclizing), encoded by WP_001952168.1.
- ATP + Guanidinoethyl methyl phosphate <-> ADP + H+ + N-Phosphoguanidinoethyl methyl phosphate in the cytoplasm. ATP:guanidinoethyyl-methyl-phosphate phosphotransferase, encoded by HMPREF1449_RS07005.
- Chloral Hydrate + H+ + NADH -> Trichloroethanol + H2O + NAD+ in the cytoplasm. Trichloroethanol:NAD+ Oxidoreductase (EC 1.1.1.1), encoded by HMPREF1449_RS09660 or HMPREF1449_RS09240.
- 2-Hydroxy-4-hydroxymethyl-benzaldehyde + H2O + NAD+ <-> 4-Hydroxymethylsalicylate + 2 H+ + NADH in the cytoplasm. 4-Hydroxymethylsalicylaldehyde: NAD+ Oxidoreductase, encoded by HMPREF1449_RS05790 or WP_001952364.1.
- 1-Hydroxy-2-naphthaldehyde + H2O + NAD+ <-> 1-Hydroxy-2-naphthoate + 2 H+ + NADH in the cytoplasm. 1-Hydroxy-2-naphthaldehyde: NAD+ Oxidoreductase, encoded by HMPREF1449_RS05790 or WP_001952364.1.
- 4-Hydroxy-5-phenyltetrahydro-1,3-oxazin-2-one + NAD+ <-> 5-Phenyl-1,3-oxazinane-2,4-dione + H+ + NADH in the cytoplasm. 4-hydroxy-5-phenyltetrahydro-1,3-oxazin-2-one:NAD+ oxidoreductase, encoded by HMPREF1449_RS09240 or HMPREF1449_RS09660.
- ATP + Deoxy-5-methylcytidylate <-> 5-Methyldeoxycytidine diphosphate + ADP in the cytoplasm. ATP:5-methyldeoxycytidine-5-phosphate phosphotransferase, encoded by WP_001148063.1.
- H2O + 2-Hydroxy-3-methylbenzaldehyde + NAD+ <-> 3-Methylsalicylate + 2 H+ + NADH in the cytoplasm. 3-Methylsalicylaldehyde: NAD+ Oxidoreductase, encoded by WP_001952364.1 or HMPREF1449_RS05790.
- 1-Naphthaldehyde + H2O + NAD+ <-> alpha-Naphthoic acid + 2 H+ + NADH in the cytoplasm. 1-Naphthaldehyde: NAD+ Oxidoreductase, encoded by HMPREF1449_RS05790 or WP_001952364.1.
- 2-Naphthaldehyde + H2O + NAD+ <-> beta-Naphthoic acid + 2 H+ + NADH in the cytoplasm. 2-Naphthaldehyde: NAD+ Oxidoreductase, encoded by WP_001952364.1 or HMPREF1449_RS05790.
- 2-Phenyl-1,3-propanediol monocarbamate + NAD+ <-> 3-Carbamoyl-2-phenylpropionaldehyde + H+ + NADH in the cytoplasm. 2-phenyl-1,3-propanediol monocarbamate:NAD+ oxidoreductase, encoded by HMPREF1449_RS09240 or HMPREF1449_RS09660.
- NAD+ + trans-3-Chloro-2-propene-1-ol <-> H+ + NADH + trans-3-Chloroallyl aldehyde in the cytoplasm. trans-3-Chloro-2-propene-1-ol:NAD+ oxidoreductase, encoded by HMPREF1449_RS09240 or HMPREF1449_RS09660.
- 6-Thioinosine 5-monophosphate + H2O + NAD+ <-> 6-Thioxanthine 5-monophosphate + H+ + NADH in the cytoplasm. 6-thioinosine 5-monophosphate:NAD+ oxidoreductase, encoded by WP_001952903.1.
- ATP + Viomycin <-> ADP + H+ + O-Phosphoviomycin in the cytoplasm. ATP:viomycin O-phosphotransferase, encoded by WP_001279217.1 or HMPREF1449_RS10250.